# Cardiolipin Biosynthesis CL(a-13:0/i-13:0/i-15:0/i-18:0) (SMP0045750, PW046656)

Organism: Homo sapiens
Category: Disease

## Summary
Cardiolipin (CL) is an important component of the inner mitochondrial membrane where it constitutes about 20% of the total lipid composition. It is essential for the optimal function of numerous enzymes that are involved in mitochondrial energy metabolism. (Wikipedia) Cardiolipin biosynthesis occurs mainly in the mitochondria, but there also exists an alternative synthesis route for CDP-diacylglycerol that takes place in the endoplasmic reticulum. This second route may supplement this pathway. All membrane-localized enzymes are coloured dark green in the image. First, dihydroxyacetone phosphate (or glycerone phosphate) from glycolysis is used by the cytosolic enzyme glycerol-3-phosphate dehydrogenase [NAD(+)] to synthesize sn-glycerol 3-phosphate. Second, the mitochondrial outer membrane enzyme glycerol-3-phosphate acyltransferase esterifies an acyl-group to the sn-1 position of sn-glycerol 3-phosphate to form 1-acyl-sn-glycerol 3-phosphate (lysophosphatidic acid or LPA). Third, the enzyme 1-acyl-sn-glycerol-3-phosphate acyltransferase converts LPA into phosphatidic acid (PA or 1,2-diacyl-sn-glycerol 3-phosphate) by esterifying an acyl-group to the sn-2 position of the glycerol backbone. PA is then transferred to the inner mitochondrial membrane to continue cardiolipin synthesis. Fourth, magnesium-dependent phosphatidate cytidylyltransferase catalyzes the conversion of PA into CDP-diacylglycerol. Fifth, CDP-diacylglycerol--glycerol-3-phosphate 3-phosphatidyltransferase synthesizes phosphatidylglycerophosphate (PGP). Sixth, phosphatidylglycerophosphatase and protein-tyrosine phosphatase dephosphorylates PGP to form phosphatidylglycerol (PG). Last, cardiolipin synthase catalyzes the synthesis of cardiolipin by transferring a phosphatidyl group from a second CDP-diacylglycerol to PG. It requires a divalent metal cation cofactor. Newly synthesized cardiolipins undergo remodeling, a process carried out by the enzyme tafazzin. A mutated tafazzin gene disrupts this post-synthetic remodeling and causes Barth syndrome (BTHS), an X-linked human disease (PMID: 16973164). BTHS patients seem to lack acyl specificity and consequently, many potential cardiolipin species can exist (PMID: 16226238).

## Reactions and transport
1. NADH + Dihydroxyacetone phosphate + Hydrogen Ion => NAD + Glycerol 3-phosphate; catalysed by Glycerol-3-phosphate dehydrogenase [NAD(+)], cytoplasmic (GPD1)
2. Anteisotridecanoyl-CoA + Glycerol 3-phosphate => Coenzyme A + LPA(a-13:0/0:0); catalysed by Glycerol-3-phosphate acyltransferase 1, mitochondrial (GPAM)
3. LPA(a-13:0/0:0) + Isotridecanoyl-CoA => Coenzyme A + PA(a-13:0/i-13:0); catalysed by 1-acyl-sn-glycerol-3-phosphate acyltransferase epsilon (AGPAT5)
4. Cytidine triphosphate + PA(a-13:0/i-13:0) => CDP-DG(a-13:0/i-13:0) + Pyrophosphate; catalysed by Phosphatidate cytidylyltransferase 2 (CDS2); EC 2.7.7.41
5. CDP-DG(a-13:0/i-13:0) + Glycerol 3-phosphate => Cytidine monophosphate + PGP(a-13:0/i-13:0); catalysed by CDP-diacylglycerol--glycerol-3-phosphate 3-phosphatidyltransferase, mitochondrial (PGS1); EC 2.7.8.5
6. PGP(a-13:0/i-13:0) + Water => PG(a-13:0/i-13:0) + Phosphate; catalysed by Phosphatidylglycerophosphatase and protein-tyrosine phosphatase 1 (PTPMT1)
7. CDP-DG(i-15:0/i-18:0) + PG(a-13:0/i-13:0) => Cytidine monophosphate + CL(a-13:0/i-13:0/i-15:0/i-18:0); catalysed by Cardiolipin synthase (CRLS1)

## Linked pathways
Glycolysis via Dihydroxyacetone phosphate

## Proteins
Phosphatidate cytidylyltransferase 2 (CDS2, O95674); Cardiolipin synthase (CRLS1, Q9UJA2); CDP-diacylglycerol--glycerol-3-phosphate 3-phosphatidyltransferase, mitochondrial (PGS1, Q32NB8); Glycerol-3-phosphate acyltransferase 1, mitochondrial (GPAM, Q9HCL2); Glycerol-3-phosphate dehydrogenase [NAD(+)], cytoplasmic (GPD1, P21695); Phosphatidylglycerophosphatase and protein-tyrosine phosphatase 1 (PTPMT1, Q8WUK0); 1-acyl-sn-glycerol-3-phosphate acyltransferase epsilon (AGPAT5, Q9NUQ2)

## Metabolites
Anteisotridecanoyl-CoA; CDP-DG(a-13:0/i-13:0); CDP-DG(i-15:0/i-18:0); CL(a-13:0/i-13:0/i-15:0/i-18:0); Coenzyme A; Cytidine monophosphate; Cytidine triphosphate; Dihydroxyacetone phosphate; Glycerol 3-phosphate; Hydrogen Ion; Isotridecanoyl-CoA; LPA(a-13:0/0:0); NAD; NADH; PA(a-13:0/i-13:0); PG(a-13:0/i-13:0); PGP(a-13:0/i-13:0); Phosphate; Pyrophosphate; Water

## References
PMID 16678169, PMID 21173190, PMID 22409430, PMID 18238778, PMID 16460752, PMID 24549054, PMID 7772607, PMID 14702039, PMID 17974005